One subsystem of 604330.0 (lanl/friendlyNets), a genome-scale metabolic model of Parafannyhessea umbonata: 7 reactions and 8 genes.
The model file names no subsystems; reactions are grouped by the subsystem or pathway that their identifiers have in BiGG, VMH, KEGG or MetaCyc, so a group may be only a fragment of its pathway.

reaction | equation | compartment | EC | gene rule | PMID
ATP:alpha-D-glucose-1-phosphate adenylyltransferase | ATP + Glucose-1-phosphate -> ADPglucose + PPi | cytosol | 2.7.7.27 | SDS01989.1 and SDS02002.1 | -
Maltose:phosphate 1-beta-D-glucosyltransferase | Phosphate + Maltose <-> beta-D-Glucose 1-phosphate + D-Glucose | cytosol | 2.4.1.8 | SDS02839.1 or SDS01950.1 | -
Amylomaltase (maltotetraose) | Maltose + Maltotetraose <-> D-Glucose + Maltopentaose | cytosol | 2.4.1.25, 2.4.1.8, 3.2.1.20 | SDR96880.1 or SDS02076.1 | -
Amylomaltase (maltopentaose) | Maltose + Maltopentaose <-> Maltohexaose + D-Glucose | cytosol | 2.4.1.25, 2.4.1.8, 3.2.1.20 | SDR96880.1 or SDS02076.1 | -
alpha,alpha-Trehalose-6-phosphate phosphoglucohydrolase | Trehalose 6-phosphate + H2O <-> D-glucose-6-phosphate + D-Glucose | cytosol | 3.2.1.122, 3.2.1.93 | SDR93470.1 | -
Amylomaltase (maltotriose) | Amylotriose + Maltose <-> D-Glucose + Maltotetraose | cytosol | 2.4.1.25, 2.4.1.8, 3.2.1.20 | SDR96880.1 or SDS02076.1 | -
Maltose-6'-phosphate 6-phosphoglucohydrolase | H2O + maltose-6-phosphate -> D-Glucose + D-glucose-6-phosphate | cytosol | 3.2.1.122 | SDS03187.1 | -

Genes: SDR96880.1, SDS02076.1, SDS01989.1, SDS02002.1, SDS02839.1, SDS01950.1, SDR93470.1, SDS03187.1

Subsystem: Starch and sucrose metabolism